# Phenylalanine metabolism - Vibrio anguillarum M3
KEGG pathway lag00360
Organism: Vibrio anguillarum M3 (Prokaryotes > Bacteria > other Gammaproteobacteria > Vibrio)
Derived from the reference map by orthology, which does not show that the pathway is active here.
Only part of this genome's gene assignments is listed here.
Class: Metabolism > Amino acid metabolism

Reactions
* Phenylpyruvate <=> L-Phenylalanine. L-Phenylalanine + 2-Oxoglutarate <=> Phenylpyruvate + L-Glutamate (R00694, EC 2.6.1.1, 2.6.1.57, 2.6.1.9). Catalysed by aspartate aminotransferase: N175_15095; histidinol-phosphate aminotransferase: N175_09525; aromatic-amino-acid transaminase: N175_07730.
* Phenylpyruvate => 2-Hydroxyphenylacetate. Phenylpyruvate + Oxygen <=> 2-Hydroxyphenylacetate + CO2 (R01372, EC 1.13.11.27). Catalysed by 4-hydroxyphenylpyruvate dioxygenase: N175_08225.
* L-Phenylalanine => L-Tyrosine. Tetrahydrobiopterin + L-Phenylalanine + Oxygen <=> Dihydrobiopterin + L-Tyrosine + H2O (R01795, EC 1.14.16.1). Catalysed by phenylalanine-4-hydroxylase: phhA (N175_18040).
